1127696.149 (emmamglass/ProbioticsAndWomensHealth): Reactions with no subsystem
Organism: Porphyromonas catoniae F0037
93 reactions and 72 genes.
The model names genes by KEGG entries, such as non:NOS3756_29020. These are probably homologs, not this organism's own genes.

- N-Acetylmuramoyl-Ala + H2O <-> N-Acetyl-D-muramoate + L-Alanine in the cytosol. N-Acetylmuramoyl-Ala amidohydrolase (EC 3.5.1.28), encoded by non:NOS3756_29020 or swp:swp_0785 or pcre:NCTC12858_01016 or pgn:PGN_1985 or strs:SSAL8618_05020 or cth:Cthe_0605 or egm:AYC65_14275 or asm:MOUSESFB_0218 or ppuj:E2566_18835.
- 0.05 L-Histidine + 0.25 L-Proline + 0.5 L-Alanine + 0.25 L-Arginine + 0.5 L-Asparagine + 0.5 L-Aspartate + 0.05 L-Cysteine + 0.25 L-Glutamine + 0.5 L-Glutamate + 0.5 Glycine + 0.5 L-Isoleucine + 0.5 L-Leucine + 0.5 L-Lysine + 0.25 L-Methionine + 0.5 L-Phenylalanine + 0.5 L-Serine + 0.5 L-Threonine + 0.05 L-Tryptophan + 0.25 L-Tyrosine + 0.5 L-Valine + H2O + 20 ATP -> Protein biosynthesis + 20 ADP + 20 Phosphate in the cytosol. Protein biosynthesis, no gene assigned.
- 0.4 Protein biosynthesis + 0.15 RNA transcription + 0.05 DNA replication + 0.05 Lipid + 0.2 Cell Wall polymer + 0.2 Cofactor Pool + 20 H2O + 20 ATP -> Biomass + 20 ADP + 20 Phosphate in the cytosol. Biomass Reaction, no gene assigned.
- NAD + UDP-glucose + H2O -> NADH + 4 H+ + UDPglucuronate in the cytosol. Udp Glucose Nad 6 Oxidoreductase, encoded by pcre:NCTC12858_00215.
- Vitamin K + NADH + H+ <-> Reduced Vitamin K + NAD in the cytosol. NADH:(quinone-acceptor) oxidoreductase (EC 1.6.5.2), encoded by palc:A0T30_08125 or bcz:BCE33L3128 or dml:Dmul_08400.
- Adenylylselenate + ATP <-> 3'-Phosphoadenylylselenate + ADP + H+ in the cytosol. ATP:adenylylsulfate 3'-phosphotransferase (EC 2.7.1.25), encoded by age:AA314_06455 or alus:STSP2_00020 or sno:Snov_3279 or rpc:RPC_4017 or aol:S58_11700.
- Citrate <-> Isocitrate in the cytosol. Aconitate Hydratase, Glyoxysome (EC 4.2.1.3), encoded by hyf:DTO96_101282.
- tRNA uridine + C15812 + ATP <-> tRNA containing s2U + C15811 + PPi + AMP in the cytosol. [enzyme]-S-sulfanylcysteine:tRNA-uridine sulfurtransferase(ATP-hydrolysing) (EC 2.8.1.4), encoded by pgi:PG_0268.
- (2Z,6Z,10Z,14Z,18Z,22Z,26Z,30Z,34E,38E)-3,7,11,15,19,23,27,31,35,39,43-undecamethyltetratetraconta-2,6,10,14,18,22,26,30,34,38,42-undecaen-1-yl phosphate + UDP-glucose <-> alpha-D-Glucopyranosyl-diphospho-ditrans,octacis-undecaprenol + UMP in the cytosol. UDP-glucose:ditrans,octacis-undecaprenyl-phosphate glucose phosphotransferase (EC 2.7.8.31), encoded by bbt:BBta_1068.
- CO2 + H+ + Succinyl-CoA + Reducedferredoxin <-> 2-Oxoglutarate + CoA + Oxidizedferredoxin in the cytosol. 2-oxoglutarate synthase (EC 1.2.7.3), encoded by pcre:NCTC12858_01399 or pbt:ING2E5B_0400 or pcre:NCTC12858_01400 or pgn:PGN_1529 or pcre:NCTC12858_01806 or pgt:PGTDC60_0079.
- FAD + NADH + H+ <-> FADH2 + NAD in the cytosol. Fadh2:Nad+ Oxidoreductase (EC 1.5.1.37), encoded by psil:PMA3_18105.
- Riboflavin + NADH + 2 H+ <-> Reduced riboflavin + NAD in the cytosol. Reduced-Riboflavin:Nad+ Oxidoreductase (EC 1.5.1.30, 1.5.1.41), encoded by psil:PMA3_18105.
- Selenomethionine + H2O + ATP <-> Se-Adenosylselenomethionine + Phosphate + PPi + H+ in the cytosol. Atp:L-Selenomethione S-Adenosyltransferase (EC 2.5.1.6), encoded by pcag:NCTC12856_00404.
- 2 S + Protein N6-(octanoyl)lysine + S-Adenosyl-L-methionine <-> 5'-Deoxyadenosine + Protein N6-(lipoyl)lysine + L-Methionine + H+ in the cytosol. Protein N6 Octanoyl Lysine Sulfur Sulfurtransferase, encoded by pgi:PG_0504.
- H2O + Melibiose <-> Galactose + ALPHA-D-GLUCOSE in the cytosol. Melibiose Galactohydrolase (Glc-A), encoded by sjj:SPJ_1807.
- D-Glucose + Galactose -> LACT + H2O in the cytosol. B-Galactosidase (EC 3.2.1.108, 3.2.1.23), encoded by bpla:bpln_1g01160 or bfs:BF9343_0156 or alus:STSP2_02529 or bhf:C3V43_08715 or parc:CI960_14985 or fgi:OP10G_3150 or orh:Ornrh_0591.
- D-Mannose1-phosphate + ALPHA-D-GLUCOSE -> (Glc)1 (Man)1 + Phosphate in the cytosol. 4-O-beta-D-mannopyranosyl-D-glucopyranose:phosphate alpha-D-mannosyltransferase (EC 2.4.1.281), encoded by rmr:Rmar_2440.
- Starch <-> Dextrin in the cytosol. Alpha-Amylase, Amy3, Putative / 1,4-Alpha-D-Glucan Glucanohydrolase, Putative (EC 3.2.1.1), encoded by pgi:PG_1683.
- 4 Cytochrome c2+ + O2 + 4 H+ <-> 4 Cytochrome c3+ + 2 H2O in the cytosol. Cytochrome C Oxidase (EC 1.7.2.1, 1.9.3.1), encoded by bgu:KS03_627 or hhy:Halhy_4875.
- 3 O2 + 12 H+ + 4 Cytochrome c2+ <-> 6 H2O + 4 Cytochrome c3+ in the cytosol. Ferrocytochrome C Oxygen Oxidoreductase, no gene assigned.
- dTDPglucose <-> dTDP-galactose in the cytosol. dTDPglucose 4-epimerase (EC 5.1.3.2), encoded by pgn:PGN_1886 or pgn:PGN_1614.
- Acyl-[acyl-carrier protein] + NADP <-> trans-2,3-Dehydroacyl-[acyl-carrier protein] + NADPH + H+ in the cytosol. 1.3.1.10-RXN (EC 1.3.1.104, 1.3.1.39), encoded by pet:PEIBARAKI_6978.
- N-Acetyl-D-hexosamine + ATP <-> 2-acetamido-2-deoxy-1-O-phosphonato-alpha-D-glucopyranose + ADP + H+ in the cytosol. ATP:N-acetyl-D-hexosamine 1-phosphotransferase (EC 2.7.1.162), encoded by bbrc:B7019_1755.
- ATP + N-Acetyl-beta-D-glucosamine <-> ADP + H+ + 2-acetamido-2-deoxy-1-O-phosphonato-alpha-D-glucopyranose in the cytosol. ATP:N-acetyl-D-glucosamine 1-phosphotransferase (EC 2.7.1.162), encoded by ngl:RG1141_CH40130.
- 2 GTP <-> cdiGMP + 2 PPi + 2 H+ in the cytosol. Pled (EC 2.7.7.65), encoded by des:DSOUD_1479.
- H2O + cdiGMP <-> 5'-Phosphoguanylyl(3'->5')guanosine + H+ in the cytosol. Phosphodiesterase (Misleading) (EC 3.1.4.52), encoded by vcl:VCLMA_A1440.
- H2S + 3 H2O + NADP <-> Sulfite + NADPH + 5 H+ in the cytosol. Hydrogen Sulfide Nadp Oxidoreductase, encoded by ppu:PP_0860 or rpc:RPC_0660 or roo:G5S37_05320.
- APS + trdrd <-> AMP + H+ + Sulfite + trdox in the cytosol. Amp,Sulfite:Thioredoxin-Disulfide Oxidoreductase(Adenosine-5'-Phosphosulfate-Forming) (EC 1.8.4.10), no gene assigned.
- 2'-Deoxyribonucleoside triphosphate + H2O + trdox <-> Ribonucleoside triphosphate + trdrd in the cytosol. 2'-Deoxyribonucleoside Triphosphate:Oxydized-Thioredoxin 2'-Oxidoreductase (EC 1.17.4.2), encoded by ote:Oter_1788.
- H2O + Adenosine 3-5-bisphosphate -> Phosphate + AMP in the cytosol. 3'(2'),5'-BISPHOSPHATE-NUCLEOTIDASE-RXN (EC 3.1.3.7), encoded by dal:Dalk_2742 or pgn:PGN_1187.
- Purine + Ribose 1-phosphate -> Nebularine + Phosphate in the cytosol. Purine-Nucleoside:Phosphate Ribosyltransferase (EC 2.4.2.1), encoded by pgi:PG_0558.
- Monocarboxylic acid amide + H2O <-> NH3 + Carboxylic acid in the cytosol. Monocarboxylic acid amide amidohydrolase (EC 3.5.1.4), encoded by vei:Veis_0353 or lagg:B0E33_10030.
- Base Q + tRNA guanine <-> tRNA queuine + Guanine in the cytosol. tRNA-guanine:queuine tRNA-ribosyltransferase (EC 2.4.2.29), encoded by psf:PSE_3210 or pgt:PGTDC60_1617.
- tRNA with a 3' cytidine + CTP <-> tRNA with a 3' CC + PPi + H+ in the cytosol. CTP:tRNA cytidylyltransferase (EC 2.7.7.72), encoded by gfo:GFO_2283.
- tRNA with a 3' CC + ATP <-> tRNA with a 3' CCA end + PPi + H+ in the cytosol. ATP:tRNA adenylyltransferase (EC 2.7.7.72), encoded by gfo:GFO_2283.
- NAD + Dihydrolipoamide <-> NADH + H+ + Lipoamide in the cytosol. Dihydrolipoamide Dehydrogenase (EC 1.8.1.4), encoded by pmuc:ING2E5A_1492 or pcag:NCTC12856_00578.
- Lipoamide + Pyruvate + H+ -> S-Acetyldihydrolipoamide + CO2 in the cytosol. PYRUVATEDECARB-RXN (EC 1.2.4.1), encoded by pmuc:ING2E5A_1489 or pet:PEIBARAKI_5469.
- H+ + 3-Methyl-2-oxobutanoate + Lipoamide -> S-(2-Methylpropionyl)-dihydrolipoamide + CO2 in the cytosol. 3-Methyl-2-Oxobutanoate:Lipoamide Oxidoreductase(Decarboxylating And Acceptor-2-Methylpropanoylating) (EC 1.2.4.4), encoded by sta:STHERM_c19760 or bcac:CGC64_10220.
- 2-Oxo-3-methylvalerate + H+ + Lipoamide <-> S-(2-Methylbutanoyl)-dihydrolipoamide + CO2 in the cytosol. 2-oxoisovalerate dehydrogenase, putative / 3-methyl-2-oxobutanoate dehydrogenase, putative / branched-chain alpha-keto acid dehydrogenase E1 alpha subunit, putative (EC 1.2.4.4), encoded by sta:STHERM_c19760 or bcac:CGC64_10220.
- NAD + 4-(Phosphonooxy)-threonine -> NADH + CO2 + 3-Amino-2-oxopropyl phosphate in the cytosol. 4-(phosphonooxy)threonine:NAD oxidoreductase (EC 1.1.1.262), encoded by pgi:PG_2067.
- 37 1-4-Dihydroxy-2-naphthoate + 14 Farnesylfarnesylgeraniol <-> 27 CO2 + 14 PPi + 135 H+ + 47 2dmmq7 in the cytosol. R05617_c, encoded by pgi:PG_2187.
- tRNA containing cnm5s2U + H2O + O2 <-> H2O2 + Glyoxalate + tRNA containing 5-aminomethyl-2-thiouridine in the cytosol. tRNA containing 5-carboxymethylaminomethyl-2-thiouridine:oxygenoxidoreductase (EC 1.5.3.-), encoded by lhk:LHK_00957.
- tRNA containing 5-aminomethyl-2-thiouridine + S-Adenosyl-L-methionine <-> tRNA containing 5-methylaminomethyl-2-thiouridylate + S-Adenosyl-homocysteine + H+ in the cytosol. S-adenosyl-L-methionine:tRNA 5-methylaminomethyl-2-thiouridinemethyltransferase (EC 2.1.1.61), encoded by lhk:LHK_00957.
- NADP + 6-O-phosphonato-alpha-D-glucopyranose <-> NADPH + H+ + 6-phospho-D-glucono-1-5-lactone in the cytosol. Glucose 6-Phosphate Dehydrogenase (G6P-A) (EC 1.1.1.49), encoded by pcag:NCTC12856_01516.
- ATP + D-Fructose <-> ADP + H+ + D-fructose-6-phosphate in the cytosol. Fructokinase (EC 2.7.1.1, 2.7.1.4), encoded by col:AM608_04665.
- dATP + 0.5 dCTP + TTP + 0.5 dGTP + 4 ATP + H2O -> DNA replication + 4 ADP + 4 Phosphate + PPi in the cytosol. DNA replication, no gene assigned.
- Undecaprenyl-diphospho-N-acetylmuramoyl-(N-acetylglucosamine)-L-alanyl-gamma-D-glutamyl-L-lysyl-D-alanyl-D-alanine + Undecaprenyl-diphospho-N-acetylmuramoyl--N-acetylglucosamine-L-ala-D-glu-meso-2-6-diaminopimeloyl-D-ala-D-ala + 4 ATP + H2O -> generic peptidoglycan (mass) + Bactoprenyl diphosphate + 0.5 D-Alanine + 4 ADP + 4 Phosphate in the cytosol. Peptidoglycan synthesis, no gene assigned.
- 0.05 Teichoic acid + 1.5 generic peptidoglycan (mass) -> Cell Wall polymer in the cytosol. Gram positive cell wall biosynthesis, no gene assigned.
- ATP + Acetate + ACP <-> PPi + AMP + H+ + Acetyl-ACP in the cytosol. acetate:[acyl-carrier-protein] ligase (AMP-forming) (EC 6.2.1.35), no gene assigned.
- N-Acetyl-D-glucosamine1-phosphate + UTP <-> UDP-N-acetyl-D-mannosamine + PPi in the cytosol. Utp-Monosaccharide-1-Phosphate Uridylyltransferase (EC 2.7.7.64), no gene assigned.
- 1,2-Diacyl-sn-glycerol ditetradecanoyl + ATP <-> 1,2-ditetradecanoyl-sn-glycerol 3-phosphate + ADP in the cytosol. diacylglycerol kinase (n-C14:0) (EC 2.7.1.107), no gene assigned.
- CDP-1,2-ditetradecanoylglycerol + H2O <-> CMP + H+ + 1,2-ditetradecanoyl-sn-glycerol 3-phosphate in the cytosol. CDP-Diacylglycerol pyrophostatase (n-C14:0) (EC 3.6.1.26), no gene assigned.
- H2O + 1,2-ditetradecanoyl-sn-glycerol 3-phosphate <-> H+ + Myristic acid + 2-tetradecanoyl-sn-glycerol 3-phosphate in the cytosol. Phospholipase A1 (phosphatidate, n-C14:0) (periplasm) (EC 3.1.1.32), no gene assigned.
- 2-tetradecanoyl-sn-glycerol 3-phosphate + H2O <-> 2 H+ + Glycerol-3-phosphate + Myristic acid in the cytosol. Lysophospholipase L2 (2-acylglycerophosphotidate, n-C14:0) (EC 3.1.1.5), no gene assigned.
- 2-octadecanoyl-sn-glycerol 3-phosphate + H2O <-> ocdca + 2 H+ + Glycerol-3-phosphate in the cytosol. Lysophospholipase L2 (2-acylglycerophosphotidate, n-C18:0) (EC 3.1.1.5), no gene assigned.
- 2-hexadecanoyl-sn-glycerol 3-phosphate + H2O <-> 2 H+ + Glycerol-3-phosphate + Palmitate in the cytosol. Lysophospholipase L2 (2-acylglycerophosphotidate, n-C16:0) (EC 3.1.1.5), no gene assigned.
- CDP-1,2-dihexadecanoylglycerol + Glycerol-3-phosphate <-> CMP + Phosphatidylglycerophosphate dihexadecanoyl in the cytosol. Phosphatidylglycerol synthase (n-C16:0) (EC 2.7.8.5), no gene assigned.
- 0.005 Phosphatidylglycerophosphate ditetradecanoyl + 0.005 Phosphatidylglycerophosphate dihexadecanoyl + 0.005 Phosphatidylglycerol dioctadecanoyl + 0.005 Diglucosyl-1,2 dipalmitoylglycerol + 0.005 Diglucosyl-1,2 dimyristoylglycerol + 0.005 Monoglucosyl-1,2 dipalmitoylglycerol + 0.005 Monoglucosyl-1,2 dimyristoylglycerol -> Lipid in the cytosol. Lipid composition, no gene assigned.
- Glycerol-3-phosphate + CDP-1,2-ditetradecanoylglycerol <-> CMP + Phosphatidylglycerophosphate ditetradecanoyl in the cytosol. Phosphatidylglycerol synthase (n-C14:0) (EC 2.7.8.5), no gene assigned.
- PPi + Glycerol <-> Phosphate + H+ + Glycerol-3-phosphate in the cytosol. Diphosphate:Glycerol 1-Phosphotransferase (EC 2.7.1.79), no gene assigned.
- H2O + 1,2-dihexadecanoyl-sn-glycerol 3-phosphate <-> H+ + Palmitate + 2-hexadecanoyl-sn-glycerol 3-phosphate in the cytosol. Phospholipase A1 (phosphatidate, n-C16:0) (periplasm) (EC 3.1.1.32), no gene assigned.
- 1,2-dioctadecanoyl-sn-glycerol 3-phosphate + H2O <-> H+ + ocdca + 2-octadecanoyl-sn-glycerol 3-phosphate in the cytosol. Phospholipase A1 (phosphatidate, n-C18:0) (periplasm) (EC 3.1.1.32), no gene assigned.
- N-Acetyl-beta-D-mannosaminyl-1,4-N-acetyl-D- glucosaminyldiphosphoundecaprenol + CDPglycerol -> Teichoic acid + CMP in the cytosol. Teichoic acid biosynthesis, no gene assigned.
- 3 Fumarate + ProtoporphyrinogenIX <-> 3 Succinate + Protoporphyrin in the cytosol. protoporphyrinogen oxidase (anaerobic) (EC 1.3.3.4), no gene assigned.
- NADH-P-OR-NOP + O2 + 2 H+ + ABEE <-> p-Aminophenol + NAD(P)+ + H2O + CO2 in the cytosol. 4-Aminobenzoate Hydroxylase (EC 1.14.13.27), no gene assigned.
- 1,2-Diacyl-sn-glycerol dihexadecanoyl + ATP <-> 1,2-dihexadecanoyl-sn-glycerol 3-phosphate + ADP in the cytosol. diacylglycerol kinase (n-C16:0) (EC 2.7.1.107), no gene assigned.
- CDP-1,2-dihexadecanoylglycerol + H2O <-> CMP + H+ + 1,2-dihexadecanoyl-sn-glycerol 3-phosphate in the cytosol. CDP-Diacylglycerol pyrophostatase (n-C16:0) (EC 3.6.1.26), no gene assigned.
- 12 Reduced-ferredoxins + 40 H2O + 40 ATP + N2 <-> 12 Oxidized-ferredoxins + 40 ADP + 40 Phosphate + 2 NH3 + 26 H+ + 3 H2 in the cytosol. rxn41598_c (EC 1.18.6.2), no gene assigned.
- 1,2-Dihydroxy-1,2-dihydrophenylacetyl-CoA + 2 H2O + CoA <-> (3S)-3-Hydroxyadipyl-CoA + Acetyl-CoA + H+ + H2 in the cytosol. 1,2-Dihydroxy-1,2-dihydrophenylacetyl-CoA Hydratase/Isomerase/Ketothiolase complex, no gene assigned.
- 7 NADH + PPi + AMP + 8 Acetyl-CoA + 8 H+ + 7 FADH2 -> 7 H2O + ATP + 7 NAD + 8 CoA + 7 FAD + Palmitate in the cytosol. Fatty acid oxidation (n-C16:0), no gene assigned.
- 6 NADH + PPi + AMP + 7 Acetyl-CoA + 7 H+ + 6 FADH2 -> Myristic acid + 6 H2O + ATP + 6 NAD + 7 CoA + 6 FAD in the cytosol. Fatty acid oxidation (tetradecanoate), no gene assigned.
- 8 NADH + PPi + AMP + 9 Acetyl-CoA + 9 H+ + 8 FADH2 -> 8 H2O + ATP + 8 NAD + 9 CoA + 8 FAD + ocdca in the cytosol. Fatty acid oxidation (octadecanoate), no gene assigned.
- 0.005 K+ + 0.005 BIOT + 0.005 PAN + 0.005 Pyridoxol + 0.005 Folate + 0.005 Nicotinamide + 0.005 ABEE + 0.005 Riboflavin + 0.005 Thiamin + 0.005 Co2+ + 0.005 Mn2+ + 0.005 Mg + 0.005 Na+ + 0.005 Ca2+ + 0.005 Fe2+ + 0.005 Cl- + 0.005 Acetyl-CoA + 0.0005 CoA + 0.0005 FAD + 0.005 NAD + 0.005 NADH + 0.005 NADP + 0.005 NADPH + 0.005 ATP + 0.005 ADP + 0.5 Phosphate + 0.005 PPi + 0.005 GTP + 0.005 GDP -> Cofactor Pool in the cytosol. Cofactor Pool, no gene assigned.
- 8 ferredoxin (reduced) 2[4Fe-4S] + 32 H2O + 32 ATP + N2 <-> 8 ferredoxin (oxidized) 2[4Fe-4S] + 32 ADP + 32 Phosphate + 2 NH3 + 22 H+ + H2 in the cytosol. nitrogenase, no gene assigned.
- O2 + Phenylacetyl-CoA + H2 <-> 1,2-Dihydroxy-1,2-dihydrophenylacetyl-CoA in the cytosol. Phenylacetyl-CoA oxygenase/reductase, no gene assigned.
- CoA + Phenylpyruvate + 2 ferredoxin (oxidized) 2[4Fe-4S] <-> CO2 + H+ + Phenylacetyl-CoA + 2 ferredoxin (reduced) 2[4Fe-4S] in the cytosol. indolepyruvate ferredoxin oxidoreductase (phenylpyvurate), no gene assigned.
- Fenchyl alcohol + NADP + H+ <-> (R)-(+)-Citronellal + NADPH in the cytosol. alcohol dehydrogenase [NAD(P)+] (EC 1.1.1.71), no gene assigned.
- H2O + NAD + (R)-(+)-Citronellal <-> NADH + Decanoate in the cytosol. Aldehyde Dehydrogenase [Nad(P)+] (EC 1.2.1.5), no gene assigned.
- Benzoate + NADH + O2 -> NAD + CO2 + Catechol in the cytosol. Benzoate,NADH:oxygen oxidoreductase (1,2-hydroxylating, (EC 1.14.12.10), no gene assigned.
- 2-Oxobutyrate + 2-Hydroxyethyl-ThPP <-> 2-Aceto-2-hydroxybutanoate + TPP in the cytosol. (S)-2-Aceto-2-hydroxybutanoate pyruvate-lyase (carboxylating) (EC 2.2.1.6), no gene assigned.
- NADPH + H+ + 2-Aceto-2-hydroxybutanoate <-> H2O + NADP + 3MOP in the cytosol. Lumped Isoleucine Synthesis (EC 1.1.1.86, 4.2.1.9), no gene assigned.
- 0.5 CTP + 0.5 UTP + 2 ATP + 0.5 GTP + H2O -> RNA transcription + 2 ADP + 2 Phosphate + PPi in the cytosol. RNA transcription, no gene assigned.
- 4 O2 + 2 L-Arginine + 4 H+ + 3 Reduced-flavodoxins <-> 4 H2O + 2 Citrulline + 2 NO + 3 Oxidized-flavodoxins in the cytosol. rxn40643_c (EC 1.14.14.47), no gene assigned.
- O2 + 2 Nitrite -> 2 Nitrate + 2 H+ in the cytosol. nitrite oxidase, no gene assigned.
- NAD + Isovaleryl-CoA <-> NADH + H+ + Dimethylacryloyl-CoA in the cytosol. acyl-CoA dehydrogenase (isovaleryl-CoA) (EC 1.3.99.10), no gene assigned.
- Dimethylacryloyl-CoA + H2O + ATP + CO2 -> 3-Methylglutaconyl-CoA + ADP + Phosphate + 2 H+ in the cytosol. rxn11036, no gene assigned.
- UDP-glucose + 1,2-Diacyl-sn-glycerol ditetradecanoyl <-> UDP + Monoglucosyl-1,2 dimyristoylglycerol in the cytosol. myristoyl-UDP-glucosyltransferase (monoglucosyl), no gene assigned.
- UDP-glucose + Monoglucosyl-1,2 dimyristoylglycerol <-> UDP + Diglucosyl-1,2 dimyristoylglycerol in the cytosol. myristoyl-UDP-glucosyltransferase (diglucosyl), no gene assigned.
- UDP-glucose + 1,2-Diacyl-sn-glycerol dihexadecanoyl <-> UDP + Monoglucosyl-1,2 dipalmitoylglycerol in the cytosol. palmitoyl-UDP-glucosyltransferase (monoglucosyl), no gene assigned.
- UDP-glucose + Monoglucosyl-1,2 dipalmitoylglycerol <-> UDP + Diglucosyl-1,2 dipalmitoylglycerol in the cytosol. palmitoyl-UDP-glucosyltransferase (diglucosyl), no gene assigned.
- H2O [extracellular] + ATP [cytosol] + 2 K+ [extracellular] + 3 Na+ [extracellular] <-> ADP [cytosol] + Phosphate [cytosol] + H+ [cytosol] + 2 K+ [cytosol] + 3 Na+ [cytosol]. Sodium Pump (EC 3.6.3.9, 7.2.2.l), no gene assigned.
- 2 Phosphatidylglycerol dioctadecanoyl <-> cardiolipin tetraoctadecanoyl + Glycerol in the cytosol. cardiolipin synthase (periplasmic, n-C18:0), no gene assigned.
- cardiolipin tetraoctadecanoyl + H2O <-> 1,2-dioctadecanoyl-sn-glycerol 3-phosphate + Phosphatidylglycerol dioctadecanoyl in the cytosol. cardiolipin hydrolase (periplasm, n-C18:0), no gene assigned.